One subsystem of Gut microbiome atlas model msp_0023, a genome-scale metabolic model of Bacteroides caccae (metagenomic species pangenome msp_0023): 3 reactions.
The model file names no subsystems; reactions are grouped by the subsystem or pathway that their identifiers have in BiGG, VMH, KEGG or MetaCyc, so a group may be only a fragment of its pathway.

- S-Adenosyl-L-methionine + Myricetin → S-Adenosyl-homocysteine + H+ + Laricitrin in the cytosol. S-adenosyl-L-methionine:myricetin O-methyltransferase (EC 2.1.1.149), no gene assigned.
- S-Adenosyl-L-methionine + Laricitrin → S-Adenosyl-homocysteine + H+ + Syringetin in the cytosol. S-adenosyl-L-methionine:myricetin O-methyltransferase (EC 2.1.1.149), no gene assigned.
- H2O + Luteolin 7-O-[beta-D-glucuronosyl-(1->2)-beta-D-glucuronide]-4'-O-beta-D- glucuronide → Glucuronate + Luteolin 7-O-beta-D-diglucuronide in the cytosol. beta-D-glucuronoside glucuronosohydrolase (EC 3.2.1.31), no gene assigned.

Subsystem: Flavone and flavonol biosynthesis